Path2Models BMID000000142215: Porphyrin and chlorophyll metabolism
Organism: Listeria monocytogenes L312
46 reactions and 33 genes.
The model assigns no subsystems; reactions are grouped by the KEGG pathway of their KEGG reaction, so a group may be only a fragment of its pathway. Arrows are two-way because the pipeline did not curate directions.

1. protoheme IX farnesyltransferase (MNXR55622_i), EC 2.5.1.-
   H2O + heme b + Farnesyl diphosphate ⇌ diphosphate(3-) + ferroheme o  (intracellular)
   Genes: LMOL312_2070

2. R07412 (MNXR2936_i)
   ferroheme o ⇌ heme a  (intracellular)
   Genes: LMOL312_2071

3. R05222 (MNXR356_i), EC 2.7.7.62
   H(+) + GTP + adenosylcobinamide phosphate(1-) ⇌ diphosphate(3-) + adenosylcobinamide-GDP  (intracellular)
   Genes: LMOL312_1134

4. R05223 (MNXR496_i), EC 2.7.8.26
   H(+) + GMP(3-) + adenosylcobalamin ⇌ adenosylcobinamide-GDP + alpha-ribazole  (intracellular)
   Genes: LMOL312_1135

5. R04594 (MNXR4671_i), EC 3.1.3.73
   alpha-ribazole + phosphate ⇌ alpha-ribazole 5'-phosphate(2-) + H2O  (intracellular)
   Genes: LMOL312_1136

6. L-glutamate:tRNA(Glu) ligase (AMP-forming) (MNXR48752_i), EC 6.1.1.17, 6.1.1.24
   ATP + L-glutamate + tRNA(Glu) ⇌ diphosphate(3-) + AMP + L-glutamyl-tRNA(Glu)  (intracellular)
   Genes: LMOL312_0235

7. L-glutamate-semialdehyde: NADP+ oxidoreductase(L-glutamyl-tRNA(Glu)-forming) (MNXR48203_i), EC 1.2.1.70
   H(+) + NADPH + L-glutamyl-tRNA(Glu) ⇌ (S)-4-amino-5-oxopentanoic acid zwitterion + NADP(+) + tRNA(Glu)  (intracellular)
   Genes: LMOL312_1557

8. (S)-4-Amino-5-oxopentanoate 4,5-aminomutase (MNXR2422_i), EC 5.4.3.8
   5-aminolevulinate ⇌ (S)-4-amino-5-oxopentanoic acid zwitterion  (intracellular)
   Genes: LMOL312_1553 or LMOL312_1692

9. R05812 (MNXR55165_i), EC 1.3.1.54
   H(+) + cobalt-precorrin-6A + NADPH ⇌ NADP(+) + cobalt-dihydro-precorrin 6  (intracellular)
   Genes: LMOL312_1187

10. R07774 (MNXR60512_i), EC 2.1.1.-
   CO(2) + S-adenosyl-L-homocysteine + cobalt-precorrin-7 ⇌ S-adenosyl-L-methionine + cobalt-dihydro-precorrin 6  (intracellular)
   Genes: LMOL312_1183

11. coproporphyrinogen-III:S-adenosyl-L-methionine oxidoreductase(decarboxylating) (MNXR1273_i), EC 1.3.99.22
   2 CO(2) + 2 5'-deoxyadenosine + protoporphyrinogen(2-) + 2 L-methionine zwitterion ⇌ 2 S-adenosyl-L-methionine + coproporphyrinogen III(4-)  (intracellular)
   Genes: LMOL312_1474

12. S-adenosyl-L-methionine:uroporphyrin-III C-methyltransferase (MNXR32574_i), EC 2.1.1.107
   H(+) + 2 S-adenosyl-L-homocysteine + dihydrosirohydrochlorin ⇌ 2 S-adenosyl-L-methionine + uroporphyrinogen III(8-)  (intracellular)
   Genes: LMOL312_1188

13. S-adenosyl-L-methionine:cobalt-factor-II C20-methyltransferase (MNXR59918_i), EC 2.1.1.151
   H(+) + S-adenosyl-L-homocysteine + cobalt-factor III ⇌ S-adenosyl-L-methionine + cobalt-sirohydrochlorin  (intracellular)
   Genes: LMOL312_1190

14. R05809 (MNXR30917_i), EC 2.1.1.131
   S-adenosyl-L-homocysteine + cobalt-precorrin 4 ⇌ S-adenosyl-L-methionine + cobalt-precorrin 3  (intracellular)
   Genes: LMOL312_1186

15. cobalt-precorrin-4 methyltransferase (MNXR30918_i), EC 2.1.1.133
   H(+) + S-adenosyl-L-homocysteine + cobalt-precorrin 5 ⇌ S-adenosyl-L-methionine + cobalt-precorrin 4  (intracellular)
   Genes: LMOL312_1185

16. S-adenosyl-L-methionine:precorrin-7 C15-methyltransferase (C-12-decarboxylating) (MNXR60513_i), EC 2.1.1.196
   H(+) + S-adenosyl-L-homocysteine + cobalt-precorrin-8X ⇌ S-adenosyl-L-methionine + cobalt-precorrin-7  (intracellular)
   Genes: LMOL312_1184

17. S-adenosyl-L-methionine:precorrin-4 C20-methyltransferase (MNXR32098_i), EC 2.1.1.130
   H(+) + precorrin-3A(7-) + S-adenosyl-L-homocysteine ⇌ S-adenosyl-L-methionine + dihydrosirohydrochlorin  (intracellular)
   Genes: LMOL312_1190

18. S-adenosyl-L-methionine:precorrin-3B C17-methyltransferase (MNXR4114_i), EC 2.1.1.131
   2 H(+) + precorrin-4(8-) + S-adenosyl-L-homocysteine ⇌ precorrin-3B(7-) + S-adenosyl-L-methionine  (intracellular)
   Genes: LMOL312_1186

19. S-adenosyl-L-methionine:precorrin-4 C11 methyltransferase (MNXR4113_i), EC 2.1.1.133
   H(+) + precorrin-5(8-) + S-adenosyl-L-homocysteine ⇌ precorrin-4(8-) + S-adenosyl-L-methionine  (intracellular)
   Genes: LMOL312_1185

20. S-adenosyl-L-methionine:cobalt-precorrin-5B (C1)-methyltransferase (MNXR60511_i), EC 2.1.1.195
   2 H(+) + S-adenosyl-L-homocysteine + cobalt-precorrin-6A ⇌ S-adenosyl-L-methionine + Cobalt-precorrin 5B  (intracellular)
   Genes: LMOL312_1182

21. S-Adenosyl-L-methionine:uroporphyrin-III C-methyltransferase (MNXR32398_i), EC 1.3.1.76, 2.1.1.107
   H(+) + NADH(2-) + sirohydrochlorin ⇌ NAD(+) + dihydrosirohydrochlorin  (intracellular)
   Genes: LMOL312_1128

22. sirohydrochlorin cobalt-lyase (MNXR59917_i), EC 4.99.1.3
   H(+) + cobalt-sirohydrochlorin ⇌ Co(2+) + sirohydrochlorin  (intracellular)
   Genes: LMOL312_1189

23. S-Adenosyl-L-methionine:uroporphyrin-III C-methyltransferase (MNXR55914_i), EC 4.99.1.4
   H(+) + 2 H(+) + siroheme ⇌ Fe(2+) + sirohydrochlorin  (intracellular)
   Genes: LMOL312_1128

24. protoheme ferro-lyase (protoporphyrin-forming) (MNXR55401_i), EC 4.99.1.1
   2 H(+) + heme b ⇌ Fe(2+) + Protoporphyrin  (intracellular)
   Genes: LMOL312_2230

25. protoporphyrinogen-IX:oxygen oxidoreductase (MNXR56673_i), EC 1.3.3.4
   3 hydrogen peroxide + Protoporphyrin ⇌ protoporphyrinogen(2-) + 3 dioxygen  (intracellular)
   Genes: LMOL312_0884

26. Coproporphyrinogen:oxygen oxidoreductase(decarboxylating) (MNXR1272_i), EC 1.3.3.3
   2 H(+) + dioxygen + coproporphyrinogen III(4-) ⇌ 2 CO(2) + 2 H2O + protoporphyrinogen(2-)  (intracellular)
   Genes: LMOL312_1474

27. Uroporphyrinogen-III carboxy-lyase (MNXR5288_i), EC 4.1.1.37
   4 H(+) + uroporphyrinogen III(8-) ⇌ 4 CO(2) + coproporphyrinogen III(4-)  (intracellular)
   Genes: LMOL312_2231

28. Uroporphyrinogen I carboxy-lyase (MNXR5289_i), EC 4.1.1.37
   4 H(+) + uroporphyrinogen I ⇌ 4 CO(2) + coproporphyrinogen I  (intracellular)
   Genes: LMOL312_2231

29. L-threonine-O-3-phosphate carboxy-lyase (MNXR5061_i), EC 4.1.1.81
   H(+) + O-phosphonato-L-threonine(2-) ⇌ CO(2) + (R)-1-ammoniopropan-2-yl phosphate(1-)  (intracellular)
   Genes: LMOL312_1156

30. adenosylcobyric acid:(R)-1-aminopropan-2-yl phosphate ligase (MNXR469_i), EC 6.3.1.10
   H(+) + ADP + adenosylcobinamide phosphate(1-) + phosphate ⇌ (R)-1-ammoniopropan-2-yl phosphate(1-) + ATP + adenosylcobyrate  (intracellular)
   Genes: LMOL312_1180

31. R05225 (MNXR36170_i), EC 6.3.5.10
   4 H(+) + 4 ADP + adenosylcobyrate + 4 L-glutamate + 4 phosphate ⇌ adenosylcob(III)yrinate a,c-diamide + 4 H2O + 4 ATP + 4 L-glutamine zwitterion  (intracellular)
   Genes: LMOL312_1195

32. R05224 (MNXR36169_i), EC 6.3.5.9
   2 H2O + 2 ATP + 2 L-glutamine zwitterion + hydrogenobyrinate ⇌ 2 H(+) + 2 ADP + 2 L-glutamate + 2 phosphate + hydrogenobyrinate a,c-diamide  (intracellular)
   Genes: LMOL312_1179

33. cobyrinate:L-glutamine amido-ligase (ADP-forming) (MNXR36227_i), EC 6.3.5.11
   2 H(+) + 2 ADP + 2 L-glutamate + 2 phosphate + cob(II)yrinic acid a,c diamide(4-) ⇌ cob(II)yrinate(6-) + 2 H2O + 2 ATP + 2 L-glutamine zwitterion  (intracellular)
   Genes: LMOL312_1179

34. R05814 (MNXR55166_i), EC 5.4.1.2
   cob(II)yrinate(6-) ⇌ cobalt-precorrin-8X  (intracellular)
   Genes: LMOL312_1181

35. adenosylcobyric acid:(R)-1-aminopropan-2-ol ligase (ADP-forming) (MNXR468_i), EC 6.3.1.10
   H(+) + adenosylcobinamide + ADP + phosphate ⇌ (2R)-2-hydroxypropylammonium + ATP + adenosylcobyrate  (intracellular)
   Genes: LMOL312_1180

36. adenosylcobinamide amidohydrolase (MNXR494_i), EC 3.5.1.90
   H2O + adenosylcobinamide ⇌ (2R)-2-hydroxypropylammonium + adenosylcobyrate  (intracellular)
   Genes: LMOL312_1180

37. protoporphyrinogen IX:menaquinone oxidoreductase (MNXR61165_i), EC 1.3.5.3
   Protoporphyrin + 3 Menaquinol ⇌ protoporphyrinogen(2-) + 3 Menaquinone  (intracellular)
   Genes: LMOL312_0884

38. Hydroxymethylbilane hydro-lyase(cyclizing) (MNXR5287_i), EC 4.2.1.75
   H2O + uroporphyrinogen III(8-) ⇌ preuroporphyrinogen(8-)  (intracellular)
   Genes: LMOL312_1188 or LMOL312_1555

39. porphobilinogen:(4-[2-carboxyethyl]-3-[carboxymethyl]pyrrol-2-yl)methyltransferase (hydrolysing) (MNXR2980_i), EC 2.5.1.61, 4.2.1.24, 4.3.1.8
   H2O + 4 porphobilinogen(1-) ⇌ 4 NH4(+) + preuroporphyrinogen(8-)  (intracellular)
   Genes: LMOL312_1556

40. precorrin-6Y:NADP+ oxidoreductase (MNXR32809_i), EC 1.3.1.54
   H(+) + H(+) + precorrin-6A + NADPH ⇌ NADP(+) + precorrin-6B  (intracellular)
   Genes: LMOL312_1187

41. 5-aminolevulinate hydro-lyase (adding 5-aminolevulinate and cyclizing; porphobilinogen-forming) (MNXR4380_i), EC 4.2.1.24
   H(+) + 2 H2O + porphobilinogen(1-) ⇌ 2 5-aminolevulinate  (intracellular)
   Genes: LMOL312_1554

42. Precorrin 8X 11,12-methylmutase (MNXR32101_i), EC 5.4.1.2
   H(+) + precorrin-8X(7-) ⇌ hydrogenobyrinate  (intracellular)
   Genes: LMOL312_1181

43. ATP:cob(I)alamin Co-beta-adenosyltransferase (MNXR39725_i), EC 2.5.1.17
   H(+) + ATP + cob(I)alamin ⇌ triphosphate(4-) + adenosylcobalamin  (intracellular)
   Genes: LMOL312_1169

44. ATP:L-threonine O-phosphotransferase (MNXR5062_i), EC 2.7.1.177
   H(+) + O-phosphonato-L-threonine(2-) + ADP ⇌ L-threonine zwitterion + ATP  (intracellular)
   Genes: LMOL312_1157

45. R05221 (MNXR495_i), EC 2.7.1.156
   H(+) + ADP + adenosylcobinamide phosphate(1-) ⇌ ATP + adenosylcobinamide  (intracellular)
   Genes: LMOL312_1134

46. R06558 (MNXR60183_i), EC 2.7.1.156
   H(+) + GTP + adenosylcobinamide ⇌ H(+) + GDP(2-) + adenosylcobinamide phosphate(1-)  (intracellular)
   Genes: LMOL312_1134